One subsystem of output_orthofinder_from_HS (PaulineGHG/aucomana), a genome-scale metabolic model of an organism or community that the file does not name: 3 reactions and 4 genes.

reaction | equation | compartment | EC | gene rule | PMID
bifunctional protein BirA | a [biotin carboxyl-carrier protein]-L-lysine + biotin + ATP -> diphosphate + AMP + a [biotin carboxyl-carrier protein]-N6-biotinyl-L-lysine + H+ | cytosol | - | ECIAI1_4190 | -
acetyl-CoA carboxylase, biotin carboxylase | a [biotin carboxyl-carrier-protein dimer]-N6-biotinyl-L-lysine + hydrogencarbonate + ATP -> phosphate + a [carboxyl-carrier protein dimer]-N6-carboxybiotinyl-L-lysine + ADP + H+ | cytosol | - | ECIAI1_3399 | -
acetyl-CoA carboxylase, carboxyl transferase, beta subunit | acetyl-CoA + a [carboxyl-carrier protein dimer]-N6-carboxybiotinyl-L-lysine -> malonyl-CoA + a [biotin carboxyl-carrier-protein dimer]-N6-biotinyl-L-lysine | cytosol | - | (ECIAI1_2393) or (ECIAI1_0185) | -

Genes: ECIAI1_3399, ECIAI1_4190, ECIAI1_2393, ECIAI1_0185

Subsystem: biotin-carboxyl carrier protein assembly